Fatty acid synthesis in Streptomyces gilvigriseus MUSC 26
Subsystem of EMBL GEMs Streptomyces gilvigriseus MUSC 26, a genome-scale metabolic model of Streptomyces gilvigriseus MUSC 26. It holds 3 reactions and 2 genes.
The model file names no subsystems; reactions are grouped by the subsystem or pathway that their identifiers have in BiGG, VMH, KEGG or MetaCyc, so a group may be only a fragment of its pathway.

- Acetyl-CoA + 23 H+ + 8 Malonyl-CoA + 16 NADPH -> 8 CO2 + 9 CoA + 7 H2O + 16 NADP+ + Octadecanoate (n-C18:0) in the cytosol. B-ketoacyl synthetase (octadecanoate) (EC 2.3.1.41), encoded by WP_071655522.1 and WP_079170151.1.
- Acetyl-CoA + 22 H+ + 8 Malonyl-CoA + 15 NADPH -> 8 CO2 + 9 CoA + 7 H2O + 15 NADP+ + Octadecenoate (n-C18:1) in the cytosol. B-ketoacyl synthetase (n-C18:1), encoded by WP_071655522.1 and WP_079170151.1.
- Acetyl-CoA + 19 H+ + 7 Malonyl-CoA + 13 NADPH -> 7 CO2 + 8 CoA + 6 H2O + Hexadecenoate (n-C16:1) + 13 NADP+ in the cytosol. B-ketoacyl synthetase (n-C16:1), encoded by WP_071655522.1 and WP_079170151.1.